Fatty acid degradation - Bifidobacterium breve NCFB 2258
KEGG pathway bbrn00071
Organism: Bifidobacterium breve NCFB 2258 (Prokaryotes > Bacteria > Actinomycetota > Bifidobacterium)
The steps and any description are KEGG's general ones. This genome's genes are matched to them by orthology.
Class: Metabolism > Lipid metabolism

Reactions
  Hexadecanoic acid <=> Palmitoyl-CoA. ATP + Hexadecanoic acid + CoA <=> AMP + Palmitoyl-CoA + Diphosphate (R01280, EC 6.2.1.3). Catalysed by long-chain-fatty-acid---CoA ligase: B2258_1430, B2258_1076, B2258_0384, B2258_0887.
  Primary alcohol <=> Aldehyde. Primary alcohol + NAD+ <=> Aldehyde + NADH + H+ (R00623, EC 1.1.1.1). Catalysed by acetaldehyde dehydrogenase / alcohol dehydrogenase: B2258_1659.
  Aldehyde <=> Fatty acid. Aldehyde + NAD+ + H2O <=> Fatty acid + NADH + H+ (R00631, EC 1.2.1.3). Catalysed by aldehyde dehydrogenase (NAD+): B2258_0537.

Modules complete in this genome
  beta-Oxidation, acyl-CoA synthesis (M00086)
